Galactose metabolism in Lactobacillus fermentum IFO 3956
Subsystem of AGORA 1.03 Lactobacillus fermentum IFO 3956, a genome-scale metabolic model of Lactobacillus fermentum IFO 3956. It holds 6 reactions and 7 genes.

- H2O + Lactose -> D-Galactose + D-glucose in the cytosol. b-galactosidase (EC 3.2.1.108, 3.2.1.23), encoded by 334390.12.peg.904 or 334390.12.peg.296 or 334390.12.peg.295.
- ATP + D-Galactose -> ADP + (2R,3R,4S,5R,6R)-3,4,5-trihydroxy-6-(hydroxymethyl)oxan-2-yl phosphate + H+ in the cytosol. Galactokinase, encoded by 334390.12.peg.2074.
- (2R,3R,4S,5R,6R)-3,4,5-trihydroxy-6-(hydroxymethyl)oxan-2-yl phosphate + H+ + UTP <-> Diphosphate + UDP-D-galactose(2-) in the cytosol. Galactose-1-Phosphate Uridylyltransferase (EC 2.7.7.10, 2.7.7.64), encoded by 334390.12.peg.2073.
- UDPglucose <-> UDP-D-galactose(2-) in the cytosol. UDPglucose 4-Epimerase (EC 5.1.3.2), encoded by 334390.12.peg.344.
- (2R,3R,4S,5R,6R)-3,4,5-trihydroxy-6-(hydroxymethyl)oxan-2-yl phosphate + UDPglucose <-> D-Glucose 1-phosphate + UDP-D-galactose(2-) in the cytosol. UDPglucose-Hexose-1-Phosphate Uridylyltransferase (EC 2.7.7.12), no gene assigned.
- D-Glucose 1-phosphate + H+ + UTP <-> Diphosphate + UDPglucose in the cytosol. UTP-Glucose-1-Phosphate Uridylyltransferase, encoded by 334390.12.peg.388.

Genes: 334390.12.peg.2074, 334390.12.peg.2073, 334390.12.peg.388, 334390.12.peg.904, 334390.12.peg.296, 334390.12.peg.295, 334390.12.peg.344